A KEGG organism pathway
Organism: Legionella pneumophila subsp. pneumophila HL06041035 (serogroup 1) (Prokaryotes > Bacteria > other Gammaproteobacteria > Legionella)
Derived from the reference map by orthology, which does not show that the pathway is active here.

## Genes
* lig (LPV_1096): DNA ligase (NAD+) [K01972; EC 6.5.1.2]
* polA (LPV_0115): DNA polymerase I [K02335; EC 2.7.7.7]
* uvrD (LPV_2116): ATP-dependent DNA helicase UvrD/PcrA/SRS2 [K03657; EC 5.6.2.4]
* uvrA (LPV_0482): excinuclease ABC subunit A [K03701]
* uvrB (LPV_0087): excinuclease ABC subunit B [K03702]
* uvrC (LPV_2987): excinuclease ABC subunit C [K03703]
* mfd (LPV_1092): transcription-repair coupling factor (superfamily II helicase) [K03723; EC 5.6.2.4]

This pathway is Nucleotide excision repair - Legionella pneumophila subsp. pneumophila HL06041035 (serogroup 1).
KEGG pathway lph03420
Class: Genetic Information Processing > Replication and repair
